One subsystem of GCF_964252155.1 (pascalaldo/bigg_models_data), a genome-scale metabolic model of an organism or community that the file does not name: 22 reactions and 30 genes.
The model file names no subsystems; reactions are grouped by the subsystem or pathway that their identifiers have in BiGG, VMH, KEGG or MetaCyc, so a group may be only a fragment of its pathway.

- L-Aspartate + GTP + IMP -> N6-(1,2-Dicarboxyethyl)-AMP + GDP + 2 H+ + Phosphate in the cytosol. Adenylosuccinate synthase (EC 6.3.4.4), encoded by CLOINNGCF_964252155_13480.
- N6-(1,2-Dicarboxyethyl)-AMP <-> AMP + Fumarate in the cytosol. Adenylsuccinate lyase (EC 4.3.2.2), encoded by CLOINNGCF_964252155_13460.
- (S)-2-[5-Amino-1-(5-phospho-D-ribosyl)imidazole-4-carboxamido]succinate <-> 5-Amino-1-(5-Phospho-D-ribosyl)imidazole-4-carboxamide + Fumarate in the cytosol. Adenylosuccinate lyase (EC 4.3.2.2), encoded by CLOINNGCF_964252155_13460.
- 10-Formyltetrahydrofolate + 5-Amino-1-(5-Phospho-D-ribosyl)imidazole-4-carboxamide <-> 5-Formamido-1-(5-phospho-D-ribosyl)imidazole-4-carboxamide + 5,6,7,8-Tetrahydrofolate in the cytosol. Phosphoribosylaminoimidazolecarboxamide formyltransferase (EC 2.1.2.3), encoded by CLOINNGCF_964252155_00055.
- H2O + IMP <-> 5-Formamido-1-(5-phospho-D-ribosyl)imidazole-4-carboxamide in the cytosol. IMP cyclohydrolase (EC 2.1.2.3, 3.5.4.10), encoded by CLOINNGCF_964252155_00055.
- 10-Formyltetrahydrofolate + N1-(5-Phospho-D-ribosyl)glycinamide <-> N2-Formyl-N1-(5-phospho-D-ribosyl)glycinamide + H+ + 5,6,7,8-Tetrahydrofolate in the cytosol. Phosphoribosylglycinamide formyltransferase (EC 2.1.2.2), encoded by CLOINNGCF_964252155_00060.
- ATP + N2-Formyl-N1-(5-phospho-D-ribosyl)glycinamide + L-Glutamine + H2O -> ADP + 2-(Formamido)-N1-(5-phospho-D-ribosyl)acetamidine + L-Glutamate + 2 H+ + Phosphate in the cytosol. Phosphoribosylformylglycinamidine synthase (EC 6.3.5.3), encoded by CLOINNGCF_964252155_00075.
- L-Aspartate + Carbamoyl phosphate -> N-Carbamoyl-L-aspartate + H+ + Phosphate in the cytosol. Aspartate carbamoyltransferase (EC 2.1.3.2), encoded by CLOINNGCF_964252155_12000 or CLOINNGCF_964252155_18820.
- (S)-Dihydroorotate + H2O <-> N-Carbamoyl-L-aspartate + H+ in the cytosol. Dihydroorotase (EC 3.5.2.3), encoded by CLOINNGCF_964252155_11505 or CLOINNGCF_964252155_12005 or CLOINNGCF_964252155_18820.
- ATP + L-Glutamine + H2O + UTP -> ADP + CTP + L-Glutamate + 2 H+ + Phosphate in the cytosol. CTP synthase (glutamine) (EC 6.3.4.2), encoded by CLOINNGCF_964252155_13465.
- (S)-Dihydroorotate + Menaquinone 8 -> Menaquinol 8 + Orotate in the cytosol. Dihydroorotic acid (menaquinone-8), encoded by CLOINNGCF_964252155_01880.
- Orotidine 5'-phosphate + Diphosphate <-> Orotate + 5-Phospho-alpha-D-ribose 1-diphosphate in the cytosol. Orotate phosphoribosyltransferase (EC 2.4.2.10), encoded by CLOINNGCF_964252155_12035.
- L-Glutamine + H2O + 5-Phospho-alpha-D-ribose 1-diphosphate -> L-Glutamate + Diphosphate + 5-Phospho-beta-D-ribosylamine in the cytosol. Glutamine phosphoribosyldiphosphate amidotransferase (EC 2.4.2.14), encoded by CLOINNGCF_964252155_05020 or CLOINNGCF_964252155_13030.
- ATP + Glycine + 5-Phospho-beta-D-ribosylamine <-> ADP + N1-(5-Phospho-D-ribosyl)glycinamide + H+ + Phosphate in the cytosol. Phosphoribosylglycinamide synthase (EC 6.3.4.13), encoded by CLOINNGCF_964252155_01390.
- ATP + Formate + N1-(5-Phospho-D-ribosyl)glycinamide -> ADP + N2-Formyl-N1-(5-phospho-D-ribosyl)glycinamide + H+ + Phosphate in the cytosol. GAR transformylase-T (EC 2.1.2.-), encoded by CLOINNGCF_964252155_18820.
- (S)-Dihydroorotate + O2 -> Hydrogen peroxide + Orotate in the cytosol. Dihydoorotic acid dehydrogenase  irreversible (EC 1.3.99.11), encoded by CLOINNGCF_964252155_12020 and CLOINNGCF_964252155_12025.
- H2O + IMP + Nicotinamide adenine dinucleotide -> H+ + Nicotinamide adenine dinucleotide - reduced + Xanthosine 5'-phosphate in the cytosol. IMP dehydrogenase (EC 1.1.1.205), encoded by CLOINNGCF_964252155_12215 or CLOINNGCF_964252155_18685.
- ATP + L-Glutamine + H2O + Xanthosine 5'-phosphate -> AMP + L-Glutamate + GMP + 2 H+ + Diphosphate in the cytosol. GMP synthase (EC 6.3.5.2), encoded by CLOINNGCF_964252155_12400 or CLOINNGCF_964252155_15055.
- DATP + GMP <-> DADP + GDP in the cytosol. Guanylate kinase  GMPdATP (EC 2.7.4.8), encoded by CLOINNGCF_964252155_10675.
- H+ + Orotidine 5'-phosphate -> CO2 + UMP in the cytosol. Orotidine-5'-phosphate decarboxylase (EC 4.1.1.23), encoded by CLOINNGCF_964252155_12030.
- 5-amino-1-(5-phospho-D-ribosyl)imidazole-4-carboxylate + L-Aspartate + ATP -> (S)-2-[5-Amino-1-(5-phospho-D-ribosyl)imidazole-4-carboxamido]succinate + ADP + H+ + Phosphate in the cytosol. Phosphoribosylaminoimidazolesuccinocarboxamide synthase (EC 6.3.2.6), encoded by CLOINNGCF_964252155_13455.
- Alpha-D-Ribose 5-phosphate + Uracil <-> H2O + Pseudouridine 5 phosphate in the cytosol. YUMP synthetase, encoded by CLOINNGCF_964252155_07245 or CLOINNGCF_964252155_13580 or (CLOINNGCF_964252155_09015 and CLOINNGCF_964252155_13580) or (CLOINNGCF_964252155_12605 and CLOINNGCF_964252155_13820 and CLOINNGCF_964252155_15560).

Genes: CLOINNGCF_964252155_13460, CLOINNGCF_964252155_13480, CLOINNGCF_964252155_00055, CLOINNGCF_964252155_12000, CLOINNGCF_964252155_18820, CLOINNGCF_964252155_13465, CLOINNGCF_964252155_01880, CLOINNGCF_964252155_12020, CLOINNGCF_964252155_12025, CLOINNGCF_964252155_11505, CLOINNGCF_964252155_12005, CLOINNGCF_964252155_00060, CLOINNGCF_964252155_10675, CLOINNGCF_964252155_05020, CLOINNGCF_964252155_13030, CLOINNGCF_964252155_12400, CLOINNGCF_964252155_15055, CLOINNGCF_964252155_12215, CLOINNGCF_964252155_18685, CLOINNGCF_964252155_12030, CLOINNGCF_964252155_12035, CLOINNGCF_964252155_01390, CLOINNGCF_964252155_13455, CLOINNGCF_964252155_00075, CLOINNGCF_964252155_07245, CLOINNGCF_964252155_13580, CLOINNGCF_964252155_09015, CLOINNGCF_964252155_12605, CLOINNGCF_964252155_13820, CLOINNGCF_964252155_15560

Subsystem: Purine and Pyrimidine Biosynthesis